One subsystem of Path2Models BMID000000141111, a genome-scale metabolic model of Zunongwangia profunda (strain DSM 18752 / CCTCC AB 206139 / SM-A87): 19 reactions and 11 genes.
The model assigns no subsystems; reactions are grouped by the KEGG pathway of their KEGG reaction, so a group may be only a fragment of its pathway. Arrows are two-way because the pipeline did not curate directions.

reaction | equation | compartment | EC | gene rule | PMID
butanoyl-CoA:acetyl-CoA C-butanoyltransferase | CoA + 3-oxohexanoyl-CoA ⇌ acetyl-CoA(4-) + butanoyl-CoA | intracellular | 2.3.1.155, 2.3.1.16, 2.3.1.9 | ZPR_RS12320 or ZPR_RS11720 | -
Hexanoyl-CoA:acetyl-CoA C-acyltransferase | CoA + 3-oxooctanoyl-CoA ⇌ acetyl-CoA(4-) + hexanoyl-CoA | intracellular | 2.3.1.155, 2.3.1.16, 2.3.1.9 | ZPR_RS11720 | -
Octanoyl-CoA:acetyl-CoA C-acyltransferase | CoA + 3-oxodecanoyl-CoA ⇌ acetyl-CoA(4-) + octanoyl-CoA(4-) | intracellular | 2.3.1.155, 2.3.1.16, 2.3.1.9 | ZPR_RS11720 | -
Decanoyl-CoA:acetyl-CoA C-acyltransferase | CoA + 3-oxolauroyl-CoA ⇌ acetyl-CoA(4-) + decanoyl-CoA | intracellular | 2.3.1.155, 2.3.1.16, 2.3.1.9 | ZPR_RS11720 | -
Lauroyl-CoA:acetyl-CoA C-acyltransferase | CoA + 3-oxotetradecanoyl-CoA ⇌ acetyl-CoA(4-) + lauroyl-CoA(4-) | intracellular | 2.3.1.155, 2.3.1.16, 2.3.1.9 | ZPR_RS11720 | -
myristoyl-CoA:acetylCoA C-myristoyltransferase | CoA + 3-oxopalmitoyl-CoA(4-) ⇌ acetyl-CoA(4-) + myristoyl-CoA(4-) | intracellular | 2.3.1.155, 2.3.1.16, 2.3.1.9 | ZPR_RS11720 | -
Acetyl-CoA:acetyl-CoA C-acetyltransferase | CoA + acetoacetyl-CoA(4-) ⇌ 2 acetyl-CoA(4-) | intracellular | 2.3.1.16, 2.3.1.9 | ZPR_RS12320 | -
Glutaryl-CoA:(acceptor) 2,3-oxidoreductase (decarboxylating) | H(+) + CO(2) + crotonoyl-CoA(4-) + FADH2 ⇌ 2 H(+) + glutaryl-CoA(5-) + FAD | intracellular | 1.3.8.6, 1.3.99.7 | ZPR_RS02440 or ZPR_RS17225 | -
Palmitate:CoA ligase (AMP-forming) | diphosphate(3-) + AMP + palmitoyl-CoA ⇌ palmitate + CoA + ATP | intracellular | 6.2.1.12, 6.2.1.3 | ZPR_RS11735 | -
(S)-3-Hydroxybutanoyl-CoA hydro-lyase | H2O + crotonoyl-CoA(4-) ⇌ (S)-3-hydroxybutanoyl-CoA(4-) | intracellular | 4.2.1.-, 4.2.1.116, 4.2.1.17, 4.2.1.55 | ZPR_RS00590 | -
(S)-3-Hydroxybutanoyl-CoA:NAD+ oxidoreductase | H(+) + NADH(2-) + acetoacetyl-CoA(4-) ⇌ (S)-3-hydroxybutanoyl-CoA(4-) + NAD(+) | intracellular | 1.1.1.157, 1.1.1.211, 1.1.1.35 | ZPR_RS11725 or ZPR_RS15310 | -
(S)-hydroxyhexanoyl-CoA:NAD+ oxidoreductase | H(+) + NADH(2-) + 3-oxohexanoyl-CoA ⇌ (S)-3-hydroxyhexanoyl-CoA + NAD(+) | intracellular | 1.1.1.211, 1.1.1.35 | ZPR_RS11725 | -
(S)-hydroxyoctanoyl-CoA:NAD+ oxidoreductase | H(+) + NADH(2-) + 3-oxooctanoyl-CoA ⇌ (S)-3-hydroxyoctanoyl-CoA + NAD(+) | intracellular | 1.1.1.211, 1.1.1.35 | ZPR_RS11725 | -
(S)-hydroxydecanoyl-CoA:NAD+ oxidoreductase | H(+) + NADH(2-) + 3-oxodecanoyl-CoA ⇌ (S)-3-hydroxydecanoyl-CoA + NAD(+) | intracellular | 1.1.1.211, 1.1.1.35 | ZPR_RS11725 | -
(S)-3-hydroxydodecanoyl-CoA:NAD+ oxidoreductase | H(+) + NADH(2-) + 3-oxolauroyl-CoA ⇌ (S)-3-hydroxylauroyl-CoA + NAD(+) | intracellular | 1.1.1.211, 1.1.1.35 | ZPR_RS11725 | -
primary_alcohol:NAD+ oxidoreductase | H(+) + NADH(2-) + aldehyde ⇌ NAD(+) + a primary alcohol | intracellular | 1.1.1.1, 1.1.1.71 | ZPR_RS08085 | -
(S)-3-Hydroxytetradecanoyl-CoA:NAD+ oxidoreductase | H(+) + NADH(2-) + 3-oxotetradecanoyl-CoA ⇌ (S)-3-hydroxytetradecanoyl-CoA + NAD(+) | intracellular | 1.1.1.211, 1.1.1.35 | ZPR_RS11725 | -
Aldehyde:NAD+ oxidoreductase | H2O + aldehyde + NAD(+) ⇌ 2 H(+) + NADH(2-) + fatty acid anion | intracellular | 1.2.1.3, 1.2.1.5 | amaB or ZPR_RS17275 | -
(S)-3-Hydroxyhexadecanoyl-CoA:NAD+ oxidoreductase | H(+) + NADH(2-) + 3-oxopalmitoyl-CoA(4-) ⇌ NAD(+) + (S)-3-hydroxypalmitoyl-CoA | intracellular | 1.1.1.211, 1.1.1.35 | ZPR_RS11725 | -

Genes: ZPR_RS11725, ZPR_RS15310, ZPR_RS12320, ZPR_RS11720, ZPR_RS08085, ZPR_RS02440, ZPR_RS17225, amaB, ZPR_RS17275, ZPR_RS11735, ZPR_RS00590

Subsystem: Fatty acid degradation